# Biosynthesis of amino acids - Leptothermofonsia sichuanensis
KEGG pathway lsk01230
Organism: Leptothermofonsia sichuanensis (Prokaryotes > Bacteria > Cyanobacteriota > Leptothermofonsia)
Genes are placed on KEGG's reference pathway by orthology. The organism may not use every step.
Class: Pathway map

This map presents a modular architecture of the biosynthesis pathways of twenty amino acids, which may be viewed as consisting of the core part and its extensions. The core part is the KEGG module for conversion of three-carbon compounds from glyceraldehyde-3P to pyruvate, together with the pathways around serine and glycine. This KEGG module is the most conserved one in the KEGG MODULE database and is found in almost all the completely sequenced genomes. The extensions are the pathways containing the reaction modules RM001, RM033, RM032, and RM002 for biosynthesis of branched-chain amino acids (left) and basic amino acids (bottom), and the pathways for biosynthesis of histidine and aromatic amino acids (top right). It is interesting to note that the so-called essential amino acids that cannot be synthesized in human and other organisms generally appear in these extensions. Furthermore, the bottom extension of basic amino acids appears to be most divergent containing multiple pathways for lysine biosynthesis and multiple gene sets for arginine biosynthesis.

Lysine biosynthesis, DAP aminotransferase pathway, aspartate => lysine (module M00527, complete in this genome)
1) L-Aspartate => 4-Phospho-L-aspartate. ATP + L-Aspartate <=> ADP + 4-Phospho-L-aspartate (R00480, EC 2.7.2.4). Catalysed by aspartate kinase: J5X98_01340.
2) 4-Phospho-L-aspartate => L-Aspartate 4-semialdehyde. L-Aspartate 4-semialdehyde + Orthophosphate + NADP+ <=> 4-Phospho-L-aspartate + NADPH + H+ (R02291, EC 1.2.1.11). Catalysed by aspartate-semialdehyde dehydrogenase: J5X98_24605.
3) L-Aspartate 4-semialdehyde => (2S,4S)-4-Hydroxy-2,3,4,5-tetrahydrodipicolinate. L-Aspartate 4-semialdehyde + Pyruvate <=> (2S,4S)-4-Hydroxy-2,3,4,5-tetrahydrodipicolinate + H2O (R10147, EC 4.3.3.7). Catalysed by 4-hydroxy-tetrahydrodipicolinate synthase: dapA (J5X98_24610).
4) (2S,4S)-4-Hydroxy-2,3,4,5-tetrahydrodipicolinate => 2,3,4,5-Tetrahydrodipicolinate. 2,3,4,5-Tetrahydrodipicolinate + NAD+ + H2O <=> (2S,4S)-4-Hydroxy-2,3,4,5-tetrahydrodipicolinate + NADH + H+ (R04198, EC 1.17.1.8). Catalysed by 4-hydroxy-tetrahydrodipicolinate reductase: J5X98_25085. Alternatively: 2,3,4,5-Tetrahydrodipicolinate + NADP+ + H2O <=> (2S,4S)-4-Hydroxy-2,3,4,5-tetrahydrodipicolinate + NADPH + H+ (R04199, EC 1.17.1.8). Catalysed by 4-hydroxy-tetrahydrodipicolinate reductase: J5X98_25085.
5) 2,3,4,5-Tetrahydrodipicolinate => LL-2,6-Diaminoheptanedioate. LL-2,6-Diaminoheptanedioate + 2-Oxoglutarate <=> 2,3,4,5-Tetrahydrodipicolinate + L-Glutamate + H2O (R07613, EC 2.6.1.83). Catalysed by LL-diaminopimelate aminotransferase: J5X98_02215, J5X98_13110.
6) LL-2,6-Diaminoheptanedioate <=> meso-2,6-Diaminoheptanedioate (R02735, EC 5.1.1.7). Catalysed by diaminopimelate epimerase: J5X98_20940.
7) meso-2,6-Diaminoheptanedioate => L-Lysine. meso-2,6-Diaminoheptanedioate <=> L-Lysine + CO2 (R00451, EC 4.1.1.20). Catalysed by diaminopimelate decarboxylase: J5X98_00310, lysA (J5X98_23810).

Glycolysis, core module involving three-carbon compounds (module M00002, complete in this genome)
1) Glycerone phosphate <=> D-Glyceraldehyde 3-phosphate. D-Glyceraldehyde 3-phosphate <=> Glycerone phosphate (R01015, EC 5.3.1.1). Catalysed by triosephosphate isomerase (TIM): J5X98_23985.
2) D-Glyceraldehyde 3-phosphate <=> 3-Phospho-D-glyceroyl phosphate. D-Glyceraldehyde 3-phosphate + Orthophosphate + NAD+ <=> 3-Phospho-D-glyceroyl phosphate + NADH + H+ (R01061, EC 1.2.1.12, 1.2.1.59). Catalysed by glyceraldehyde 3-phosphate dehydrogenase (phosphorylating): gap (J5X98_08545); glyceraldehyde-3-phosphate dehydrogenase (NAD(P)+) (phosphorylating): J5X98_19790. Alternatively: D-Glyceraldehyde 3-phosphate + Orthophosphate + NADP+ <=> 3-Phospho-D-glyceroyl phosphate + NADPH + H+ (R01063, EC 1.2.1.59). Catalysed by glyceraldehyde-3-phosphate dehydrogenase (NAD(P)+) (phosphorylating): J5X98_19790.
3) 3-Phospho-D-glyceroyl phosphate <=> 3-Phospho-D-glycerate. ATP + 3-Phospho-D-glycerate <=> ADP + 3-Phospho-D-glyceroyl phosphate (R01512, EC 2.7.2.3). Catalysed by phosphoglycerate kinase: J5X98_19920.
4) 3-Phospho-D-glycerate <=> 2-Phospho-D-glycerate. 2-Phospho-D-glycerate <=> 3-Phospho-D-glycerate (R01518, EC 5.4.2.12). Catalysed by 2,3-bisphosphoglycerate-independent phosphoglycerate mutase: J5X98_02055.
5) 2-Phospho-D-glycerate <=> Phosphoenolpyruvate. 2-Phospho-D-glycerate <=> Phosphoenolpyruvate + H2O (R00658, EC 4.2.1.11). Catalysed by enolase 1/2/3: eno (J5X98_03100).
6) Phosphoenolpyruvate => Pyruvate. ATP + Pyruvate <=> ADP + Phosphoenolpyruvate (R00200, EC 2.7.1.40). Catalysed by pyruvate kinase: pyk (J5X98_14430), pyk (J5X98_15220), J5X98_20075.

Tryptophan biosynthesis, chorismate => tryptophan (module M00023, complete in this genome)
1) Chorismate => Anthranilate. Chorismate + Ammonia <=> Anthranilate + Pyruvate + H2O (R00985, EC 4.1.3.27). Catalysed by anthranilate synthase component I: J5X98_02445; anthranilate synthase component II: J5X98_21785. Alternatively: Chorismate + L-Glutamine <=> Anthranilate + Pyruvate + L-Glutamate (R00986, EC 4.1.3.27). Catalysed by anthranilate synthase component I: J5X98_02445; anthranilate synthase component II: J5X98_21785.
2) Anthranilate => N-(5-Phospho-D-ribosyl)anthranilate. N-(5-Phospho-D-ribosyl)anthranilate + Diphosphate <=> Anthranilate + 5-Phospho-alpha-D-ribose 1-diphosphate (R01073, EC 2.4.2.18). Catalysed by anthranilate phosphoribosyltransferase: trpD (J5X98_06510).
3) N-(5-Phospho-D-ribosyl)anthranilate <=> 1-(2-Carboxyphenylamino)-1-deoxy-D-ribulose 5-phosphate (R03509, EC 5.3.1.24). Catalysed by phosphoribosylanthranilate isomerase: J5X98_24405.
4) 1-(2-Carboxyphenylamino)-1-deoxy-D-ribulose 5-phosphate => Indoleglycerol phosphate. 1-(2-Carboxyphenylamino)-1-deoxy-D-ribulose 5-phosphate <=> Indoleglycerol phosphate + CO2 + H2O (R03508, EC 4.1.1.48). Catalysed by indole-3-glycerol phosphate synthase: trpC (J5X98_18375).
5) Indoleglycerol phosphate => L-Tryptophan. L-Serine + Indoleglycerol phosphate <=> L-Tryptophan + D-Glyceraldehyde 3-phosphate + H2O (R02722, EC 4.2.1.20). Catalysed by tryptophan synthase alpha chain: trpA (J5X98_12090); tryptophan synthase beta chain: trpB (J5X98_17010).

Threonine biosynthesis, aspartate => homoserine => threonine (module M00018, complete in this genome)
1) L-Aspartate => 4-Phospho-L-aspartate. Reaction R00480 (J5X98_01340), as in step 1 of module M00527.
2) 4-Phospho-L-aspartate => L-Aspartate 4-semialdehyde. Reaction R02291 (J5X98_24605), as in step 2 of module M00527.
3) L-Aspartate 4-semialdehyde => L-Homoserine. L-Homoserine + NAD+ <=> L-Aspartate 4-semialdehyde + NADH + H+ (R01773, EC 1.1.1.3). Catalysed by homoserine dehydrogenase: J5X98_12205. Alternatively: L-Homoserine + NADP+ <=> L-Aspartate 4-semialdehyde + NADPH + H+ (R01775, EC 1.1.1.3). Catalysed by homoserine dehydrogenase: J5X98_12205.
4) L-Homoserine => O-Phospho-L-homoserine. ATP + L-Homoserine <=> ADP + O-Phospho-L-homoserine (R01771, EC 2.7.1.39). Catalysed by homoserine kinase: J5X98_06965.
5) O-Phospho-L-homoserine => L-Threonine. O-Phospho-L-homoserine + H2O <=> L-Threonine + Orthophosphate (R01466, EC 4.2.3.1). Catalysed by threonine synthase: J5X98_16355, J5X98_18450.

Ornithine biosynthesis, glutamate => ornithine (module M00028, complete in this genome)
1) L-Glutamate => N-Acetyl-L-glutamate. Acetyl-CoA + L-Glutamate <=> CoA + N-Acetyl-L-glutamate (R00259, EC 2.3.1.1). Catalysed by amino-acid N-acetyltransferase: J5X98_04305; glutamate N-acetyltransferase / amino-acid N-acetyltransferase: argJ (J5X98_26180).
2) N-Acetyl-L-glutamate => N-Acetyl-L-glutamate 5-phosphate. ATP + N-Acetyl-L-glutamate <=> ADP + N-Acetyl-L-glutamate 5-phosphate (R02649, EC 2.7.2.8). Catalysed by acetylglutamate kinase: argB (J5X98_05680).
3) N-Acetyl-L-glutamate 5-phosphate => N-Acetyl-L-glutamate 5-semialdehyde. N-Acetyl-L-glutamate 5-semialdehyde + Orthophosphate + NADP+ <=> N-Acetyl-L-glutamate 5-phosphate + NADPH + H+ (R03443, EC 1.2.1.38). Catalysed by N-acetyl-gamma-glutamyl-phosphate reductase: J5X98_11930.
4) N-Acetyl-L-glutamate 5-semialdehyde => N-Acetylornithine. N-Acetylornithine + 2-Oxoglutarate <=> N-Acetyl-L-glutamate 5-semialdehyde + L-Glutamate (R02283, EC 2.6.1.11). Catalysed by acetylornithine/N-succinyldiaminopimelate aminotransferase: J5X98_02020.
5) N-Acetylornithine => L-Ornithine. N-Acetylornithine + L-Glutamate <=> L-Ornithine + N-Acetyl-L-glutamate (R02282, EC 2.3.1.35). Catalysed by glutamate N-acetyltransferase / amino-acid N-acetyltransferase: argJ.

Pentose phosphate pathway, non-oxidative phase, fructose-6P => ribose-5P (module M00007, complete in this genome)
1) D-Fructose 6-phosphate + D-Glyceraldehyde 3-phosphate <=> D-Erythrose 4-phosphate + D-Xylulose 5-phosphate (R01067, EC 2.2.1.1). Catalysed by transketolase: J5X98_02885, J5X98_02890, tkt (J5X98_22075).
2) D-Erythrose 4-phosphate + D-Fructose 6-phosphate <=> Sedoheptulose 7-phosphate + D-Glyceraldehyde 3-phosphate. Sedoheptulose 7-phosphate + D-Glyceraldehyde 3-phosphate <=> D-Erythrose 4-phosphate + D-Fructose 6-phosphate (R08575, EC 2.2.1.2). Catalysed by transaldolase: tal (J5X98_08955), J5X98_17795.
3) Sedoheptulose 7-phosphate + D-Glyceraldehyde 3-phosphate <=> D-Ribose 5-phosphate + D-Xylulose 5-phosphate (R01641, EC 2.2.1.1). Catalysed by transketolase: J5X98_02885, J5X98_02890, tkt.
4) D-Xylulose 5-phosphate <=> D-Ribulose 5-phosphate. D-Ribulose 5-phosphate <=> D-Xylulose 5-phosphate (R01529, EC 5.1.3.1). Catalysed by ribulose-phosphate 3-epimerase: J5X98_19505.
5) D-Ribulose 5-phosphate <=> D-Ribose 5-phosphate. D-Ribose 5-phosphate <=> D-Ribulose 5-phosphate (R01056, EC 5.3.1.6). Catalysed by ribose 5-phosphate isomerase A: rpiA (J5X98_19725).

Citrate cycle, first carbon oxidation, oxaloacetate => 2-oxoglutarate (module M00010, complete in this genome)
1) Oxaloacetate + Acetyl-CoA => Citrate. Citrate + CoA <=> Acetyl-CoA + H2O + Oxaloacetate (R00351, EC 2.3.3.1). Catalysed by citrate synthase: J5X98_13465.
2) Citrate => Isocitrate. Citrate <=> cis-Aconitate + H2O (R01325, EC 4.2.1.3). Catalysed by aconitate hydratase: J5X98_27405; aconitate hydratase 2 / 2-methylisocitrate dehydratase: acnB (J5X98_19710). Then: Isocitrate <=> cis-Aconitate + H2O (R01900, EC 4.2.1.3). Catalysed by aconitate hydratase: J5X98_27405; aconitate hydratase 2 / 2-methylisocitrate dehydratase: acnB. Alternatively: Citrate <=> Isocitrate (R01324, EC 4.2.1.3). Catalysed by aconitate hydratase: J5X98_27405; aconitate hydratase 2 / 2-methylisocitrate dehydratase: acnB.
3) Isocitrate => 2-Oxoglutarate. Isocitrate + NADP+ <=> Oxalosuccinate + NADPH + H+ (R01899, EC 1.1.1.42). Catalysed by isocitrate dehydrogenase: J5X98_23485. Then: Oxalosuccinate <=> 2-Oxoglutarate + CO2 (R00268, EC 1.1.1.42). Catalysed by isocitrate dehydrogenase: J5X98_23485. Alternatively: Isocitrate + NADP+ <=> 2-Oxoglutarate + CO2 + NADPH + H+ (R00267, EC 1.1.1.42). Catalysed by isocitrate dehydrogenase: J5X98_23485.

Proline biosynthesis, glutamate => proline (module M00015, complete in this genome)
1) L-Glutamate => L-Glutamyl 5-phosphate. ATP + L-Glutamate <=> ADP + L-Glutamyl 5-phosphate (R00239, EC 2.7.2.11). Catalysed by glutamate 5-kinase: proB (J5X98_03465).
2) L-Glutamyl 5-phosphate => L-Glutamate 5-semialdehyde. L-Glutamate 5-semialdehyde + Orthophosphate + NADP+ <=> L-Glutamyl 5-phosphate + NADPH + H+ (R03313, EC 1.2.1.41). Catalysed by glutamate-5-semialdehyde dehydrogenase: J5X98_07165, J5X98_20850.
3) L-Glutamate 5-semialdehyde => (S)-1-Pyrroline-5-carboxylate. L-Glutamate 5-semialdehyde <=> (S)-1-Pyrroline-5-carboxylate + H2O (R03314). Non-enzymatic.
4) (S)-1-Pyrroline-5-carboxylate => L-Proline. L-Proline + NADP+ <=> (S)-1-Pyrroline-5-carboxylate + NADPH + H+ (R01251, EC 1.5.1.2). Catalysed by pyrroline-5-carboxylate reductase: proC (J5X98_06450).

Arginine biosynthesis, ornithine => arginine (module M00844, complete in this genome)
1) Carbamoyl phosphate + L-Ornithine => L-Citrulline. Carbamoyl phosphate + L-Ornithine <=> Orthophosphate + L-Citrulline (R01398, EC 2.1.3.3). Catalysed by ornithine carbamoyltransferase: argF (J5X98_14105).
2) L-Citrulline + L-Aspartate => N-(L-Arginino)succinate. ATP + L-Citrulline + L-Aspartate <=> AMP + Diphosphate + N-(L-Arginino)succinate (R01954, EC 6.3.4.5). Catalysed by argininosuccinate synthase: J5X98_20800.
3) N-(L-Arginino)succinate => L-Arginine + Fumarate. N-(L-Arginino)succinate <=> Fumarate + L-Arginine (R01086, EC 4.3.2.1). Catalysed by argininosuccinate lyase: argH (J5X98_05775).

Cysteine biosynthesis, serine => cysteine (module M00021, complete in this genome)
1) L-Serine => O-Acetyl-L-serine. L-Serine + Acetyl-CoA <=> O-Acetyl-L-serine + CoA (R00586, EC 2.3.1.30). Catalysed by serine O-acetyltransferase: cysE (J5X98_14345), cysE (J5X98_23110).
2) O-Acetyl-L-serine + Hydrogen sulfide => L-Cysteine. O-Acetyl-L-serine + Hydrogen sulfide <=> L-Cysteine + Acetate (R00897, EC 2.5.1.47). Catalysed by cysteine synthase: J5X98_03145, cysK (J5X98_22060), cysK (J5X98_23245).

Valine/isoleucine biosynthesis, pyruvate => valine / 2-oxobutanoate => isoleucine (module M00019, partly present)
1) Pyruvate => (S)-2-Acetolactate. (S)-2-Acetolactate + CO2 <=> 2 Pyruvate (R00226, EC 2.2.1.6). Catalysed by acetolactate synthase I/II/III large subunit: J5X98_03275, ilvB (J5X98_27775); acetolactate synthase I/III small subunit: ilvN (J5X98_14465).
2) (S)-2-Acetolactate <=> 3-Hydroxy-3-methyl-2-oxobutanoic acid (R05071, EC 1.1.1.86). Catalysed by ketol-acid reductoisomerase: ilvC (J5X98_17235).
3) 3-Hydroxy-3-methyl-2-oxobutanoic acid => (R)-2,3-Dihydroxy-3-methylbutanoate. (R)-2,3-Dihydroxy-3-methylbutanoate + NADP+ <=> 3-Hydroxy-3-methyl-2-oxobutanoic acid + NADPH + H+ (R04440, EC 1.1.1.86). Catalysed by ketol-acid reductoisomerase: ilvC.
Alternative to steps 2-3: (S)-2-Acetolactate => (R)-2,3-Dihydroxy-3-methylbutanoate. (R)-2,3-Dihydroxy-3-methylbutanoate + NADP+ <=> (S)-2-Acetolactate + NADPH + H+ (R04439, EC 1.1.1.86). Catalysed by ketol-acid reductoisomerase: ilvC.
4) (R)-2,3-Dihydroxy-3-methylbutanoate => 3-Methyl-2-oxobutanoic acid. (R)-2,3-Dihydroxy-3-methylbutanoate <=> 3-Methyl-2-oxobutanoic acid + H2O (R04441, EC 4.2.1.9). Catalysed by dihydroxy-acid dehydratase: ilvD (J5X98_20625).
5) 3-Methyl-2-oxobutanoic acid <=> L-Valine. Reaction R01214. No gene is listed for this step.
6) New starting compound: 2-Oxobutanoate => (S)-2-Aceto-2-hydroxybutanoate. Pyruvate + 2-Oxobutanoate <=> (S)-2-Aceto-2-hydroxybutanoate + CO2 (R08648, EC 2.2.1.6). Catalysed by acetolactate synthase I/II/III large subunit: J5X98_03275, ilvB; acetolactate synthase I/III small subunit: ilvN.
7) (S)-2-Aceto-2-hydroxybutanoate <=> (R)-3-Hydroxy-3-methyl-2-oxopentanoate (R05069, EC 1.1.1.86). Catalysed by ketol-acid reductoisomerase: ilvC.
8) (R)-3-Hydroxy-3-methyl-2-oxopentanoate => (R)-2,3-Dihydroxy-3-methylpentanoate. (R)-2,3-Dihydroxy-3-methylpentanoate + NADP+ <=> (R)-3-Hydroxy-3-methyl-2-oxopentanoate + NADPH + H+ (R05068, EC 1.1.1.86). Catalysed by ketol-acid reductoisomerase: ilvC.
9) (R)-2,3-Dihydroxy-3-methylpentanoate => (S)-3-Methyl-2-oxopentanoic acid. (R)-2,3-Dihydroxy-3-methylpentanoate <=> (S)-3-Methyl-2-oxopentanoic acid + H2O (R05070, EC 4.2.1.9). Catalysed by dihydroxy-acid dehydratase: ilvD.
10) (S)-3-Methyl-2-oxopentanoic acid <=> L-Isoleucine. Reaction R02199. No gene is listed for this step.

Histidine biosynthesis, PRPP => histidine (module M00026, partly present)
1) 5-Phospho-alpha-D-ribose 1-diphosphate => 1-(5-Phospho-D-ribosyl)-ATP. 1-(5-Phospho-D-ribosyl)-ATP + Diphosphate <=> ATP + 5-Phospho-alpha-D-ribose 1-diphosphate (R01071, EC 2.4.2.17). Catalysed by ATP phosphoribosyltransferase: J5X98_17475; ATP phosphoribosyltransferase regulatory subunit: J5X98_01135.
2) 1-(5-Phospho-D-ribosyl)-ATP => Phosphoribosyl-AMP. 1-(5-Phospho-D-ribosyl)-ATP + H2O <=> Phosphoribosyl-AMP + Diphosphate (R04035, EC 3.6.1.31). Catalysed by phosphoribosyl-AMP cyclohydrolase / phosphoribosyl-ATP pyrophosphohydrolase: J5X98_25810.
3) Phosphoribosyl-AMP => 5-(5-Phospho-D-ribosylaminoformimino)-1-(5-phosphoribosyl)-imidazole-4-carboxamide. Phosphoribosyl-AMP + H2O <=> 5-(5-Phospho-D-ribosylaminoformimino)-1-(5-phosphoribosyl)-imidazole-4-carboxamide (R04037, EC 3.5.4.19). Catalysed by phosphoribosyl-AMP cyclohydrolase / phosphoribosyl-ATP pyrophosphohydrolase: J5X98_25810.
4) 5-(5-Phospho-D-ribosylaminoformimino)-1-(5-phosphoribosyl)-imidazole-4-carboxamide <=> N-(5'-Phospho-D-1'-ribulosylformimino)-5-amino-1-(5''-phospho-D-ribosyl)-4-imidazolecarboxamide (R04640, EC 5.3.1.16). Catalysed by phosphoribosylformimino-5-aminoimidazole carboxamide ribotide isomerase: hisA (J5X98_23995).
5) N-(5'-Phospho-D-1'-ribulosylformimino)-5-amino-1-(5''-phospho-D-ribosyl)-4-imidazolecarboxamide => D-erythro-1-(Imidazol-4-yl)glycerol 3-phosphate. N-(5'-Phospho-D-1'-ribulosylformimino)-5-amino-1-(5''-phospho-D-ribosyl)-4-imidazolecarboxamide + L-Glutamine <=> D-erythro-1-(Imidazol-4-yl)glycerol 3-phosphate + 1-(5'-Phosphoribosyl)-5-amino-4-imidazolecarboxamide + L-Glutamate (R04558, EC 4.3.2.10). Catalysed by imidazole glycerol-phosphate synthase subunit HisF: hisF (J5X98_25820); imidazole glycerol-phosphate synthase subunit HisH: hisH (J5X98_17225).
6) D-erythro-1-(Imidazol-4-yl)glycerol 3-phosphate => 3-(Imidazol-4-yl)-2-oxopropyl phosphate. D-erythro-1-(Imidazol-4-yl)glycerol 3-phosphate <=> 3-(Imidazol-4-yl)-2-oxopropyl phosphate + H2O (R03457, EC 4.2.1.19). Catalysed by imidazoleglycerol-phosphate dehydratase: hisB (J5X98_06500).
7) 3-(Imidazol-4-yl)-2-oxopropyl phosphate => L-Histidinol phosphate. L-Histidinol phosphate + 2-Oxoglutarate <=> 3-(Imidazol-4-yl)-2-oxopropyl phosphate + L-Glutamate (R03243, EC 2.6.1.9). Catalysed by histidinol-phosphate aminotransferase: J5X98_17725.
8) L-Histidinol phosphate => L-Histidinol. Reaction R03013. No gene is listed for this step.
9) L-Histidinol => L-Histidinal. L-Histidinol + NAD+ <=> L-Histidinal + NADH + H+ (R03012, EC 1.1.1.23). Catalysed by histidinol dehydrogenase: hisD (J5X98_24825).
10) L-Histidinal => L-Histidine. L-Histidinal + H2O + NAD+ <=> L-Histidine + NADH + H+ (R01163, EC 1.1.1.23). Catalysed by histidinol dehydrogenase: hisD.

Shikimate pathway, phosphoenolpyruvate + erythrose-4P => chorismate (module M00022, partly present)
1) Phosphoenolpyruvate + D-Erythrose 4-phosphate => 2-Dehydro-3-deoxy-D-arabino-heptonate 7-phosphate. Phosphoenolpyruvate + D-Erythrose 4-phosphate + H2O <=> 2-Dehydro-3-deoxy-D-arabino-heptonate 7-phosphate + Orthophosphate (R01826, EC 2.5.1.54). Catalysed by 3-deoxy-7-phosphoheptulonate synthase: J5X98_03050; 3-deoxy-7-phosphoheptulonate synthase: aroF (J5X98_16470), aroF (J5X98_26975).
2) 2-Dehydro-3-deoxy-D-arabino-heptonate 7-phosphate => 3-Dehydroquinate. 2-Dehydro-3-deoxy-D-arabino-heptonate 7-phosphate <=> 3-Dehydroquinate + Orthophosphate (R03083, EC 4.2.3.4). Catalysed by 3-dehydroquinate synthase: aroB (J5X98_15460).
3) 3-Dehydroquinate => 3-Dehydroshikimate. 3-Dehydroquinate <=> 3-Dehydroshikimate + H2O (R03084, EC 4.2.1.10). Catalysed by 3-dehydroquinate dehydratase II: aroQ (J5X98_23705).
4) 3-Dehydroshikimate => Shikimate. Reaction R02413. No gene is listed for this step.
5) Shikimate => Shikimate 3-phosphate. ATP + Shikimate <=> ADP + Shikimate 3-phosphate (R02412, EC 2.7.1.71). Catalysed by shikimate kinase: J5X98_02470.
6) Shikimate 3-phosphate => 5-O-(1-Carboxyvinyl)-3-phosphoshikimate. Phosphoenolpyruvate + Shikimate 3-phosphate <=> Orthophosphate + 5-O-(1-Carboxyvinyl)-3-phosphoshikimate (R03460, EC 2.5.1.19). Catalysed by 3-phosphoshikimate 1-carboxyvinyltransferase: aroA (J5X98_07260).
7) 5-O-(1-Carboxyvinyl)-3-phosphoshikimate => Chorismate. 5-O-(1-Carboxyvinyl)-3-phosphoshikimate <=> Chorismate + Orthophosphate (R01714, EC 4.2.3.5). Catalysed by chorismate synthase: aroC (J5X98_25225).

Phenylalanine biosynthesis, chorismate => phenylpyruvate => phenylalanine (module M00024, partly present)
1) Chorismate <=> Prephenate (R01715, EC 5.4.99.5). Catalysed by chorismate mutase: aroH (J5X98_26920).
2) Prephenate => Phenylpyruvate. Prephenate <=> Phenylpyruvate + H2O + CO2 (R01373, EC 4.2.1.51). Catalysed by prephenate dehydratase: pheA (J5X98_07410).
3) Phenylpyruvate => L-Phenylalanine. L-Phenylalanine + 2-Oxoglutarate <=> Phenylpyruvate + L-Glutamate (R00694, EC 2.6.1.1, 2.6.1.9). Catalysed by aspartate aminotransferase: J5X98_16610; histidinol-phosphate aminotransferase: J5X98_17725.

Tyrosine biosynthesis, chorismate => HPP => tyrosine (module M00025, partly present)
1) Chorismate => Prephenate. Reaction R01715 (aroH), as in step 1 of module M00024.
2) Prephenate => 3-(4-Hydroxyphenyl)pyruvate. Prephenate + NAD+ <=> 3-(4-Hydroxyphenyl)pyruvate + CO2 + NADH + H+ (R01728, EC 1.3.1.12). Catalysed by prephenate dehydrogenase: tyrA (J5X98_20580).
3) 3-(4-Hydroxyphenyl)pyruvate => L-Tyrosine. L-Tyrosine + 2-Oxoglutarate <=> 3-(4-Hydroxyphenyl)pyruvate + L-Glutamate (R00734, EC 2.6.1.1, 2.6.1.9). Catalysed by aspartate aminotransferase: J5X98_16610; histidinol-phosphate aminotransferase: J5X98_17725.

Isoleucine biosynthesis, pyruvate => 2-oxobutanoate (module M00535, partly present)
1) Pyruvate => (R)-2-Methylmalate. Reaction R07399. No gene is listed for this step.
2) (R)-2-Methylmalate => 2-Methylmaleate. (R)-2-Methylmalate <=> 2-Methylmaleate + H2O (R03896, EC 4.2.1.35). Catalysed by 3-isopropylmalate/(R)-2-methylmalate dehydratase large subunit: leuC (J5X98_13760); 3-isopropylmalate/(R)-2-methylmalate dehydratase small subunit: leuD (J5X98_24365).
3) 2-Methylmaleate => D-erythro-3-Methylmalate. 2-Methylmaleate + H2O <=> D-erythro-3-Methylmalate (R03898, EC 4.2.1.35). Catalysed by 3-isopropylmalate/(R)-2-methylmalate dehydratase large subunit: leuC; 3-isopropylmalate/(R)-2-methylmalate dehydratase small subunit: leuD.
4) D-erythro-3-Methylmalate => 2-Oxobutanoate. 2-Oxobutanoate + CO2 + NADH + H+ <=> D-erythro-3-Methylmalate + NAD+ (R00994, EC 1.1.1.85). Catalysed by 3-isopropylmalate dehydrogenase: leuB (J5X98_15205).

Formaldehyde assimilation, ribulose monophosphate pathway (module M00345, partly present)
1) D-Ribulose 5-phosphate + Formaldehyde <=> D-arabino-Hex-3-ulose 6-phosphate. Reaction R05338. No gene is listed for this step.
2) D-arabino-Hex-3-ulose 6-phosphate <=> D-Fructose 6-phosphate. Reaction R05339. No gene is listed for this step.
3) D-Fructose 6-phosphate <=> D-Fructose 1,6-bisphosphate. ATP + D-Fructose 6-phosphate <=> ADP + D-Fructose 1,6-bisphosphate (R00756, EC 2.7.1.11). Catalysed by ATP-dependent phosphofructokinase / diphosphate-dependent phosphofructokinase: J5X98_08630, J5X98_16810.
4) D-Fructose 1,6-bisphosphate <=> D-Glyceraldehyde 3-phosphate. D-Fructose 1,6-bisphosphate <=> Glycerone phosphate + D-Glyceraldehyde 3-phosphate (R01068, EC 4.1.2.13). Catalysed by fructose-bisphosphate aldolase, class II: fba (J5X98_16575); fructose-bisphosphate aldolase, class I: J5X98_22200.

Further reactions
N-Succinyl-2-L-amino-6-oxoheptanedioate => N-Succinyl-LL-2,6-diaminoheptanedioate. N-Succinyl-LL-2,6-diaminoheptanedioate + 2-Oxoglutarate <=> N-Succinyl-2-L-amino-6-oxoheptanedioate + L-Glutamate (R04475, EC 2.6.1.17). Catalysed by acetylornithine/N-succinyldiaminopimelate aminotransferase: J5X98_02020.
L-Homocysteine => L-Methionine. 5-Methyltetrahydrofolate + L-Homocysteine <=> Tetrahydrofolate + L-Methionine (R00946, EC 2.1.1.13). Catalysed by 5-methyltetrahydrofolate--homocysteine methyltransferase: metH (J5X98_00670).
L-Threonine => 2-Oxobutanoate. L-Threonine <=> 2-Oxobutanoate + Ammonia (R00996, EC 4.3.1.19). Catalysed by threonine dehydratase: ilvA (J5X98_03045).
L-Methionine => S-Adenosyl-L-methionine. Orthophosphate + Diphosphate + S-Adenosyl-L-methionine <=> ATP + L-Methionine + H2O (R00177, EC 2.5.1.6). Catalysed by S-adenosylmethionine synthetase: metK (J5X98_25520).
3-Phospho-D-glycerate <=> 3-Phosphonooxypyruvate. 3-Phospho-D-glycerate + NAD+ <=> 3-Phosphonooxypyruvate + NADH + H+ (R01513, EC 1.1.1.95). Catalysed by D-3-phosphoglycerate dehydrogenase / 2-oxoglutarate reductase: J5X98_22740.
L-Arogenate => L-Phenylalanine. L-Arogenate <=> L-Phenylalanine + H2O + CO2 (R00691, EC 4.2.1.51). Catalysed by prephenate dehydratase: pheA.
D-Ribose 5-phosphate => 5-Phospho-alpha-D-ribose 1-diphosphate. ATP + D-Ribose 5-phosphate <=> AMP + 5-Phospho-alpha-D-ribose 1-diphosphate (R01049, EC 2.7.6.1). Catalysed by ribose-phosphate pyrophosphokinase: J5X98_12980.
3-Methyl-2-oxobutanoic acid => alpha-Isopropylmalate. alpha-Isopropylmalate + CoA <=> Acetyl-CoA + 3-Methyl-2-oxobutanoic acid + H2O (R01213, EC 2.3.3.13). Catalysed by 2-isopropylmalate synthase: J5X98_05935, J5X98_15190, cimA (J5X98_24090).
alpha-Isopropylmalate => (2R,3S)-3-Isopropylmalate. (2R,3S)-3-Isopropylmalate <=> alpha-Isopropylmalate (R10170, EC 4.2.1.33). Catalysed by 3-isopropylmalate/(R)-2-methylmalate dehydratase large subunit: leuC; 3-isopropylmalate/(R)-2-methylmalate dehydratase small subunit: leuD.
(2R,3S)-3-Isopropylmalate => 4-Methyl-2-oxopentanoate. (2R,3S)-3-Isopropylmalate + NAD+ <=> 4-Methyl-2-oxopentanoate + CO2 + NADH + H+ (R10052, EC 1.1.1.85). Catalysed by 3-isopropylmalate dehydrogenase: leuB.
L-Aspartate <=> Oxaloacetate. L-Aspartate + 2-Oxoglutarate <=> Oxaloacetate + L-Glutamate (R00355, EC 2.6.1.1). Catalysed by aspartate aminotransferase: J5X98_16610.
L-Aspartate => L-Asparagine. ATP + L-Aspartate + L-Glutamine + H2O <=> AMP + Diphosphate + L-Asparagine + L-Glutamate (R00578, EC 6.3.5.4). Catalysed by asparagine synthase (glutamine-hydrolysing): J5X98_00315, J5X98_09375.
L-Glutamate => L-Glutamine. ATP + L-Glutamate + Ammonia <=> ADP + Orthophosphate + L-Glutamine (R00253, EC 6.3.1.2). Catalysed by glutamine synthetase: glnA (J5X98_01175).
L-Glutamine => L-Glutamate. 2 L-Glutamate + NADP+ <=> L-Glutamine + 2-Oxoglutarate + NADPH + H+ (R00114, EC 1.4.1.13). Catalysed by glutamate synthase (NADPH) small chain: gltD (J5X98_13525).
Glycine <=> L-Serine. 5,10-Methylenetetrahydrofolate + Glycine + H2O <=> Tetrahydrofolate + L-Serine (R00945, EC 2.1.2.1). Catalysed by glycine hydroxymethyltransferase: J5X98_23720.
L-Serine => Pyruvate. L-Serine <=> Pyruvate + Ammonia (R00220, EC 4.3.1.19). Catalysed by threonine dehydratase: ilvA.
(S)-1-Pyrroline-5-carboxylate => L-Proline. L-Proline + NAD+ <=> (S)-1-Pyrroline-5-carboxylate + NADH + H+ (R01248, EC 1.5.1.2). Catalysed by pyrroline-5-carboxylate reductase: proC.
O-Phospho-L-serine => L-Cysteine. O-Phospho-L-serine + Hydrogen sulfide <=> L-Cysteine + Orthophosphate (R07274, EC 2.5.1.47). Catalysed by cysteine synthase: J5X98_03145, cysK.
L-Histidinol => L-Histidine. L-Histidinol + 2 NAD+ + H2O <=> L-Histidine + 2 NADH + 2 H+ (R01158, EC 1.1.1.23). Catalysed by histidinol dehydrogenase: hisD.

Modules complete in this genome
Lysine biosynthesis, DAP aminotransferase pathway, aspartate => lysine (M00527)
Cysteine biosynthesis, serine => cysteine (M00021)
Tryptophan biosynthesis, chorismate => tryptophan (M00023)
Ornithine biosynthesis, glutamate => ornithine (M00028)
Citrate cycle, first carbon oxidation, oxaloacetate => 2-oxoglutarate (M00010)
Glycolysis, core module involving three-carbon compounds (M00002)
PRPP biosynthesis, ribose-5P => PRPP (M00005)
Pentose phosphate pathway, non-oxidative phase, fructose-6P => ribose-5P (M00007)
Proline biosynthesis, glutamate => proline (M00015)
Threonine biosynthesis, aspartate => homoserine => threonine (M00018)
Leucine biosynthesis, 2-oxoisovalerate => 2-oxoisocaproate (M00432)
Arginine biosynthesis, ornithine => arginine (M00844)
